One subsystem of Path2Models BMID000000140692, a genome-scale metabolic model of Ignicoccus hospitalis (strain KIN4/I / DSM 18386 / JCM 14125): 6 reactions and 7 genes.
The model assigns no subsystems; reactions are grouped by the KEGG pathway of their KEGG reaction, so a group may be only a fragment of its pathway. Arrows are two-way because the pipeline did not curate directions.

reaction | equation | compartment | EC | gene rule | PMID
L-Phenylalanine:2-oxoglutarate aminotransferase | 2-oxoglutarate + L-phenylalanine ⇌ keto-phenylpyruvate + L-glutamate | intracellular | 2.6.1.1, 2.6.1.24, 2.6.1.42, 2.6.1.5, 2.6.1.57, 2.6.1.58, 2.6.1.60, 2.6.1.7, 2.6.1.9 | IGNI_RS06885 or IGNI_RS02100 or MetaCyc_GHYN_972_MONOMER | -
L-phenylalanine:NAD+ oxidoreductase (deaminating) | H2O + NAD(+) + L-phenylalanine ⇌ H(+) + NADH(2-) + NH4(+) + keto-phenylpyruvate | intracellular | 1.4.1.20, 1.4.1.9 | IGNI_RS02100 or IGNI_RS06885 | -
(S)-3-hydroxyacyl-CoA:NAD+ oxidoreductase | H(+) + NADH(2-) + 3-oxoadipyl-CoA(5-) ⇌ 3-hydroxyadipyl-CoA + NAD(+) | intracellular | 1.1.1.157, 1.1.1.35 | MetaCyc_GHYN_1088_MONOMER | -
Phenylethylalcohol:NAD+ oxidoreductase | H(+) + NADH(2-) + phenylacetaldehyde ⇌ 2-phenylethanol + NAD(+) | intracellular | 1.1.1.1, 1.1.1.90 | MetaCyc_GHYN_650_MONOMER or MetaCyc_GHYN_1282_MONOMER or MetaCyc_GHYN_138_MONOMER | -
L-Phenylalanine:oxygen oxidoreductase (deaminating) | H2O + dioxygen + L-phenylalanine ⇌ NH4(+) + keto-phenylpyruvate + hydrogen peroxide | intracellular | 1.4.3.2 | IGNI_RS02100 or IGNI_RS06885 | -
L-phenylalanine:pyruvate aminotransferase | pyruvate + L-phenylalanine ⇌ keto-phenylpyruvate + L-alanine zwitterion | intracellular | 2.6.1.58 | IGNI_RS02100 or IGNI_RS06885 | -

Genes: IGNI_RS06885, IGNI_RS02100, MetaCyc_GHYN_972_MONOMER, MetaCyc_GHYN_1088_MONOMER, MetaCyc_GHYN_650_MONOMER, MetaCyc_GHYN_1282_MONOMER, MetaCyc_GHYN_138_MONOMER

Subsystem: Phenylalanine metabolism